De Novo Triacylglycerol Biosynthesis TG(14:1(9Z)/22:2(13Z,16Z)/22:5(4Z,7Z,10Z,13Z,16Z)) (SMP0088730, PW089749)

Organism: Rattus norvegicus
Category: Metabolic

Description:
A triglyceride (TG, triacylglycerol, TAG, or triacylglyceride) is an ester derived from glycerol and three fatty acids. Triglycerides are the main constituents of body fat in humans and other animals, as well as vegetable fat. They are also present in the blood to enable the bidirectional transference of adipose fat and blood glucose from the liver, and are a major component of human skin oils (Wikipedia). De novo biosynthesis of triglycerides is also known as the phosphatidic acid pathway, and it is mainly associated with the liver and adipose tissue. All membrane-localized enzymes are coloured dark green in the image. First, dihydroxyacetone phosphate (or glycerone phosphate) from glycolysis is used by the cytosolic enzyme glycerol-3-phosphate dehydrogenase [NAD(+)] to synthesize sn-glycerol 3-phosphate. Second, the mitochondrial outer membrane enzyme glycerol-3-phosphate acyltransferase esterifies an acyl-group to the sn-1 position of sn-glycerol 3-phosphate to form 1-acyl-sn-glycerol 3-phosphate (lysophosphatidic acid or LPA). The next three steps are localized to the endoplasmic reticulum membrane. The enzyme 1-acyl-sn-glycerol-3-phosphate acyltransferase converts LPA into phosphatidic acid (1,2-diacyl-sn-glycerol 3-phosphate) by esterifying an acyl-group to the sn-2 position of the glycerol backbone. Next, magnesium-dependent phosphatidate phosphatase catalyzes the conversion of phosphatidic acid into diacylglycerol. Last, the enzyme diacylglycerol O-acyltransferase synthesizes triacylglycerol from diacylglycerol and a fatty acyl-CoA.

Reactions and transport:
1. NADH + Dihydroxyacetone phosphate + Hydrogen Ion => NAD + Glycerol 3-phosphate; enzyme: Glycerol-3-phosphate dehydrogenase [NAD(+)], cytoplasmic (Gpd1l)
2. Myristoleoyl-CoA + Glycerol 3-phosphate => Coenzyme A + LPA(14:1(9Z)/0:0); enzyme: Glycerol-3-phosphate acyltransferase 2, mitochondrial (Gpat2)
3. Transport: LPA(14:1(9Z)/0:0) [Mitochondrial Outer Membrane] => LPA(14:1(9Z)/0:0) [Endoplasmic Reticulum Membrane]
4. LPA(14:1(9Z)/0:0) + Docosadienoyl-CoA => Coenzyme A + PA(14:1(9Z)/22:2(13Z,16Z)); enzyme: 1-acylglycerol-3-phosphate O-acyltransferase 1
5. PA(14:1(9Z)/22:2(13Z,16Z)) + Water => DG(14:1(9Z)/22:2(13Z,16Z)/0:0) + Phosphate; enzyme: Lipin 2
6. Osbondoyl-CoA + DG(14:1(9Z)/22:2(13Z,16Z)/0:0) => Coenzyme A + TG(14:1(9Z)/22:2(13Z,16Z)/22:5(4Z,7Z,10Z,13Z,16Z)); enzyme: Diacylglycerol O-acyltransferase (Dgat1)

Linked pathways:
Glycolysis via Dihydroxyacetone phosphate

Proteins:
Glycerol-3-phosphate dehydrogenase [NAD(+)] (Gpd1l, D3ZAP9); Glycerol-3-phosphate acyltransferase 2, mitochondrial (Gpat2, D3ZI76); 1-acylglycerol-3-phosphate O-acyltransferase 1; Lipin 2; Diacylglycerol O-acyltransferase 1 (Dgat1, Q9ERM3)

Metabolites:
Coenzyme A; DG(14:1(9Z)/22:2(13Z,16Z)/0:0); Dihydroxyacetone phosphate; Docosadienoyl-CoA; Glycerol 3-phosphate; Hydrogen Ion; LPA(14:1(9Z)/0:0); Myristoleoyl-CoA; NAD; NADH; Osbondoyl-CoA; PA(14:1(9Z)/22:2(13Z,16Z)); Phosphate; TG(14:1(9Z)/22:2(13Z,16Z)/22:5(4Z,7Z,10Z,13Z,16Z)); Water